Peroxisome - Bacillus sp. KICET-3
KEGG pathway bakc04146
Organism: Bacillus sp. KICET-3 (Prokaryotes > Bacteria > Bacilli > Bacillus)
The steps and any description are KEGG's general ones. This genome's genes are matched to them by orthology.
Only part of this genome's gene assignments is listed here.
Class: Cellular Processes > Transport and catabolism

Genes
  icd (R5H20_17255): isocitrate dehydrogenase [K00031; EC 1.1.1.42]
  katA (R5H20_22220): catalase [K03781; EC 1.11.1.6]
  sodA (R5H20_15160): superoxide dismutase, Fe-Mn family [K04564; EC 1.15.1.1]
